One subsystem of Gut microbiome atlas model msp_0974c, a genome-scale metabolic model of Gemella sanguinis (metagenomic species pangenome msp_0974c): 3 reactions.
The model file names no subsystems; reactions are grouped by the subsystem or pathway that their identifiers have in BiGG, VMH, KEGG or MetaCyc, so a group may be only a fragment of its pathway.

- O2 + 3-Vinylcatechol → H+ + 2-Hydroxy-6-oxoocta-2,4,7-trienoate in the cytosol. rxn03704 (EC 1.13.11.2), no gene assigned.
- H2O + Acrylamide → NH3 + Acrylate in the cytosol. AMID5 (EC 3.5.1.4), no gene assigned.
- NH3 + PACT → 2 H2O + H+ + Benzyl cyanide in the cytosol. phenylacetonitrile aminohydrolase (EC 3.5.5.1), no gene assigned.

Subsystem: Styrene degradation